Gut microbiome atlas model msp_0898: Phenylalanine metabolism
Organism: butyrate-producing bacterium SS3/4 - [Clostridium] sp. CAG:81 (metagenomic species pangenome msp_0898)
7 reactions.
The model file names no subsystems; reactions are grouped by the subsystem or pathway that their identifiers have in BiGG, VMH, KEGG or MetaCyc, so a group may be only a fragment of its pathway.

reaction | equation | compartment | EC | gene rule | PMID
rxn00171: acetaldehyde:NAD+ oxidoreductase (CoA-acetylating) | NAD + CoA + Acetaldehyde -> NADH + Acetyl-CoA + H+ | cytosol | 1.2.1.10 | - | -
rxn00493: L-Phenylalanine:2-oxoglutarate aminotransferase | 2-Oxoglutarate + L-Phenylalanine <-> L-Glutamate + Phenylpyruvate | cytosol | 2.6.1.1, 2.6.1.1, 2.6.1.9, 2.6.1.5, 2.6.1.57, 2.6.1.58, 2.6.1.9 | - | -
rxn01156: D-Phenylalanine:2-oxoglutarate aminotransferase | 2-Oxoglutarate + D-Phenylalanine <-> Phenylpyruvate + D-Glutamate | cytosol | 2.6.1.21 | - | -
rxn00540: 4-hydroxy-2-oxopentanoate pyruvate-lyase | Pyruvate + Acetaldehyde <-> 4-Hydroxy-2-oxovalerate | cytosol | 4.1.3.39 | - | -
rxn01037: N-Benzoylglycine amidohydrolase | H2O + Hippurate <-> Glycine + Benzoate | cytosol | 3.5.1.32 | - | -
rxn01426: S-Adenosyl-L-methionine:caffeoyl-CoA 3-O-methyltransferase | S-Adenosyl-L-methionine + Caffeoyl-CoA -> S-Adenosyl-homocysteine + H+ + Feruloyl-CoA | cytosol | 2.1.1.104 | - | -
rxn04750: (S)-3-hydroxyacyl-CoA:NAD+ oxidoreductase | NADH + H+ + 3-Oxoadipyl-CoA -> NAD + (3S)-3-Hydroxyadipyl-CoA | cytosol | 1.1.1.35 | - | -